Glyoxylate and dicarboxylate metabolism - Legionella pneumophila subsp. pneumophila Lorraine (serogroup 1)
KEGG pathway lpo00630
Organism: Legionella pneumophila subsp. pneumophila Lorraine (serogroup 1) (Prokaryotes > Bacteria > other Gammaproteobacteria > Legionella)
The steps and any description are KEGG's general ones. This genome's genes are matched to them by orthology.
Class: Metabolism > Carbohydrate metabolism

Glyoxylate cycle (module M00012, partly present):
Step 1: Acetyl-CoA + Oxaloacetate <=> Citrate. Citrate + CoA <=> Acetyl-CoA + H2O + Oxaloacetate (R00351, EC 2.3.3.1). Catalysed by citrate synthase: gltA (LPO_1412).
Step 2: Citrate <=> cis-Aconitate. Citrate <=> cis-Aconitate + H2O (R01325, EC 4.2.1.3). Catalysed by aconitate hydratase: acnA (LPO_1728).
Step 3: cis-Aconitate <=> Isocitrate. Isocitrate <=> cis-Aconitate + H2O (R01900, EC 4.2.1.3). Catalysed by aconitate hydratase: acnA.
Step 4: Isocitrate => Glyoxylate. Reaction R00479. No gene is listed for this step.
Step 5: Acetyl-CoA + Glyoxylate => (S)-Malate. Reaction R00472 or R00473 then R10612. No gene is listed for this step.
Step 6: (S)-Malate <=> Oxaloacetate. (S)-Malate + NAD+ <=> Oxaloacetate + NADH + H+ (R00342, EC 1.1.1.37). Catalysed by malate dehydrogenase: mdh (LPO_2431).

Further reactions:
  Acetyl-CoA => Acetoacetyl-CoA. 2 Acetyl-CoA <=> CoA + Acetoacetyl-CoA (R00238, EC 2.3.1.9). Catalysed by acetyl-CoA C-acetyltransferase: atoB (LPO_1886), yfcY (LPO_1617).
  Acetoacetyl-CoA => (R)-3-Hydroxybutanoyl-CoA. (R)-3-Hydroxybutanoyl-CoA + NADP+ <=> Acetoacetyl-CoA + NADPH + H+ (R01977, EC 1.1.1.36). Catalysed by acetoacetyl-CoA reductase: fabG (LPO_0632), fabG (LPO_0633), phaB (LPO_p0082), fabG (LPO_2825).
  Propanoyl-CoA => (S)-Methylmalonyl-CoA. ATP + Propanoyl-CoA + HCO3- <=> ADP + Orthophosphate + (S)-Methylmalonyl-CoA (R01859, EC 6.4.1.3). Catalysed by propionyl-CoA carboxylase beta subunit: LPO_2296.
  2-Phosphoglycolate => Glycolate. 2-Phosphoglycolate + H2O <=> Glycolate + Orthophosphate (R01334, EC 3.1.3.18). Catalysed by phosphoglycolate phosphatase: LPO_2366.
  Glycine => L-Serine. 5,10-Methylenetetrahydrofolate + Glycine + H2O <=> Tetrahydrofolate + L-Serine (R00945, EC 2.1.2.1). Catalysed by glycine hydroxymethyltransferase: glyA (LPO_0806).
  Glycine => Ammonia. Glycine + Tetrahydrofolate + NAD+ <=> 5,10-Methylenetetrahydrofolate + Ammonia + CO2 + NADH + H+ (R01221, EC 1.4.1.27). Catalysed by glycine cleavage system P protein (glycine dehydrogenase) subunit 1: gcsA (LPO_0123); glycine cleavage system P protein (glycine dehydrogenase) subunit 2: gcsB (LPO_0121); dihydrolipoyl dehydrogenase: lpd (LPO_1515); glycine cleavage system T protein (aminomethyltransferase): gcvT (LPO_0125); glycine cleavage system H protein: gcvH (LPO_0124).
  Formate <=> CO2. Formate + NAD+ <=> H+ + CO2 + NADH (R00519, EC 1.17.1.9). Catalysed by formate dehydrogenase: LPO_0339.
  L-Glutamate => L-Glutamine. ATP + L-Glutamate + Ammonia <=> ADP + Orthophosphate + L-Glutamine (R00253, EC 6.3.1.2). Catalysed by glutamine synthetase: glnA (LPO_1353), LPO_2326.
  Acetate => Acetyl-CoA. ATP + Acetate + CoA <=> AMP + Diphosphate + Acetyl-CoA (R00235, EC 6.2.1.1). Catalysed by acetyl-CoA synthetase: acsB (LPO_0135).
  4-Hydroxy-2-oxoglutarate <=> Pyruvate + Glyoxylate (R00470, EC 4.1.3.42). Catalysed by 2-dehydro-3-deoxyphosphogluconate aldolase / (4S)-4-hydroxy-2-oxoglutarate aldolase: eda (LPO_0480), eda (LPO_1023).

Modules complete in this genome:
  Glycine cleavage system (M00621)
